One subsystem of Skeletal Muscle ['T3(81363)'] (ACabbia/tissueModels-distance), a genome-scale metabolic model of an organism or community that the file does not name: 3 reactions and 3 genes.
The model file names no subsystems; reactions are grouped by the subsystem or pathway that their identifiers have in BiGG, VMH, KEGG or MetaCyc, so a group may be only a fragment of its pathway.

- 2 hydrogen peroxide -> 2 H2O + dioxygen in the peroxisome. catalase A, peroxisomal (EC 1.11.1.21, 1.11.1.6), encoded by HGNC:1516.
- 2-oxoglutarate(2-) + L-phenylalanine <-> L-glutamate(1-) + keto-phenylpyruvate in the cytoplasm. phenylalanine transaminase (EC 2.6.1.1, 2.6.1.5, 2.6.1.57), encoded by HGNC:4432.
- 2-oxoglutarate(2-) + L-tyrosine <-> 3-(4-hydroxyphenyl)pyruvate + L-glutamate(1-) in the cytoplasm. tyrosine transaminase (EC 2.6.1.1, 2.6.1.5, 2.6.1.57), encoded by HGNC:11573 or HGNC:4432.

Subsystem: Tyrosine, Tryptophan, and Phenylalanine Metabolism